Flagellar assembly - Nocardioides sp. LMS-CY
KEGG pathway nocl02040
Organism: Nocardioides sp. LMS-CY (Prokaryotes > Bacteria > Actinomycetota > Nocardioides)
Genes are placed on KEGG's reference pathway by orthology. The organism may not use every step.
Only part of this genome's gene assignments is listed here.
Class: Cellular Processes > Cell motility

Genes
  flgB (KM427_05105): flagellar basal-body rod protein FlgB [K02387]
  flgK (KM427_05140): flagellar hook-associated protein 1 [K02396]
  flgL (KM427_05145): flagellar hook-associated protein 3 FlgL [K02397]
  flhA (KM427_04990): flagellar biosynthesis protein FlhA [K02400]
  KM427_04995: EscU/YscU/HrcU family type III secretion system export apparatus switch protein [K02401]
  KM427_05125: flagellin [K02406]
  fliD (KM427_05120): flagellar hook-associated protein 2 [K02407]
  fliE (KM427_05095): flagellar hook-basal body complex protein FliE [K02408]
  fliF (KM427_05090): flagellar M-ring protein FliF [K02409]
  fliG (KM427_05085): flagellar motor switch protein FliG [K02410]
  KM427_05060: flagellar hook-length control protein FliK [K02414]
  fliN (KM427_05020): flagellar motor switch protein FliN [K02417]
  fliP (KM427_05010): flagellar biosynthesis protein FliP [K02419]
  fliQ (KM427_05005): flagellar biosynthesis protein FliQ [K02420]
  fliS (KM427_05115): flagellar secretion chaperone FliS [K02422]
